One subsystem of Generated from BioCyc Pathway/Genome Database (SMRUCC/GCModeller), a genome-scale metabolic model of an organism or community that the file does not name: 45 reactions and 15 genes.

reaction | equation | compartment | EC | gene rule | PMID
ACYLCOASYN-RXN-STEARIC_ACID/CO-A/ATP//STEAROYL-COA/PPI/AMP.44. | stearate + CoA + ATP → stearoyl-CoA + diphosphate + AMP | CCO-CYTOSOL | 6.2.1.3 | XC_4096 | -
ACYLCOADEHYDROG-RXN-STEAROYL-COA/ETF-Oxidized/PROTON//POLYMER-INST-TRANS-D2-ENOYL-COA-C14-H28/ETF-Reduced.86. | stearoyl-CoA + an oxidized electron-transfer flavoprotein + H+ → POLYMER-INST-TRANS-D2-ENOYL-COA-C14-H28 + a reduced electron-transfer flavoprotein | CCO-CYTOSOL | 1.3.8.- | (XC_0256) or (XC_1238) or (XC_1680) or (XC_2722) or (XC_2980) | -
ENOYL-COA-HYDRAT-RXN-POLYMER-INST-L-3-HYDROXYACYL-COA-C14-H28//POLYMER-INST-TRANS-D2-ENOYL-COA-C14-H28/WATER.88. | POLYMER-INST-TRANS-D2-ENOYL-COA-C14-H28 + H2O → POLYMER-INST-L-3-HYDROXYACYL-COA-C14-H28 | CCO-CYTOSOL | 4.2.1.17 | (XC_2356) or (XC_2978) or (XC_2332) or (XC_2979) or (XC_3420) | -
OHACYL-COA-DEHYDROG-RXN-POLYMER-INST-L-3-HYDROXYACYL-COA-C14-H28/NAD//POLYMER-INST-3-KETOACYL-COA-C14-H28/NADH/PROTON.94. | POLYMER-INST-L-3-HYDROXYACYL-COA-C14-H28 + NAD+ → POLYMER-INST-3-KETOACYL-COA-C14-H28 + NADH + H+ | CCO-CYTOSOL | 1.1.1.35 | (XC_2205) or (XC_2358) or (XC_2975) | -
KETOACYLCOATHIOL-RXN-PALMITYL-COA/ACETYL-COA//POLYMER-INST-3-KETOACYL-COA-C14-H28/CO-A.66. | POLYMER-INST-3-KETOACYL-COA-C14-H28 + CoA → palmitoyl-CoA + acetyl-CoA | CCO-CYTOSOL | 2.3.1.16 | XC_0378 | -
ACYLCOADEHYDROG-RXN-PALMITYL-COA/ETF-Oxidized/PROTON//POLYMER-INST-TRANS-D2-ENOYL-COA-C12-H24/ETF-Reduced.86. | palmitoyl-CoA + an oxidized electron-transfer flavoprotein + H+ → POLYMER-INST-TRANS-D2-ENOYL-COA-C12-H24 + a reduced electron-transfer flavoprotein | CCO-CYTOSOL | 1.3.8.- | (XC_0256) or (XC_1238) or (XC_1680) or (XC_2722) or (XC_2980) | -
ENOYL-COA-HYDRAT-RXN-CPD0-2232//POLYMER-INST-TRANS-D2-ENOYL-COA-C12-H24/WATER.57. | POLYMER-INST-TRANS-D2-ENOYL-COA-C12-H24 + H2O → (S)-3-hydroxyhexadecanoyl-CoA | CCO-CYTOSOL | 4.2.1.17 | (XC_2356) or (XC_2978) or (XC_2332) or (XC_2979) or (XC_3420) | -
ACYLCOASYN-RXN-PALMITATE/CO-A/ATP//PALMITYL-COA/PPI/AMP.41. | palmitate + CoA + ATP → palmitoyl-CoA + diphosphate + AMP | CCO-CYTOSOL | 6.2.1.3 | XC_4096 | -
ACYLCOASYN-RXN-DODECANOATE/CO-A/ATP//LAUROYLCOA-CPD/PPI/AMP.45. | laurate + CoA + ATP → lauroyl-CoA + diphosphate + AMP | CCO-CYTOSOL | 6.2.1.3 | XC_4096 | -
ACYLCOADEHYDROG-RXN-LAUROYLCOA-CPD/ETF-Oxidized/PROTON//POLYMER-INST-TRANS-D2-ENOYL-COA-C8-H16/ETF-Reduced.87. | lauroyl-CoA + an oxidized electron-transfer flavoprotein + H+ → POLYMER-INST-TRANS-D2-ENOYL-COA-C8-H16 + a reduced electron-transfer flavoprotein | CCO-CYTOSOL | 1.3.8.- | (XC_0256) or (XC_1238) or (XC_1680) or (XC_2722) or (XC_2980) | -
ENOYL-COA-HYDRAT-RXN-POLYMER-INST-L-3-HYDROXYACYL-COA-C8-H16//POLYMER-INST-TRANS-D2-ENOYL-COA-C8-H16/WATER.86. | POLYMER-INST-TRANS-D2-ENOYL-COA-C8-H16 + H2O → POLYMER-INST-L-3-HYDROXYACYL-COA-C8-H16 | CCO-CYTOSOL | 4.2.1.17 | (XC_2356) or (XC_2978) or (XC_2332) or (XC_2979) or (XC_3420) | -
OHACYL-COA-DEHYDROG-RXN-POLYMER-INST-L-3-HYDROXYACYL-COA-C8-H16/NAD//CPD0-2105/NADH/PROTON.67. | POLYMER-INST-L-3-HYDROXYACYL-COA-C8-H16 + NAD+ → 3-oxododecanoyl-CoA + NADH + H+ | CCO-CYTOSOL | 1.1.1.35 | (XC_2205) or (XC_2358) or (XC_2975) | -
OHBUTYRYL-COA-EPIM-RXN-CPD-650//S-3-HYDROXYBUTANOYL-COA.33. | (R)-3-hydroxybutanoyl-CoA → (S)-3-hydroxybutanoyl-CoA | CCO-CYTOSOL | 5.1.2.3 | XC_2975 | -
OHBUTYRYL-COA-EPIM-RXN-POLYMER-INST-D-3-HYDROXYACYL-COA-C2-H4//OH-HEXANOYL-COA.56. | POLYMER-INST-D-3-HYDROXYACYL-COA-C2-H4 → (S)-3-hydroxyhexanoyl-CoA | CCO-CYTOSOL | 5.1.2.3 | XC_2975 | -
OHBUTYRYL-COA-EPIM-RXN-POLYMER-INST-D-3-HYDROXYACYL-COA-C4-H8//CPD0-2224.50. | POLYMER-INST-D-3-HYDROXYACYL-COA-C4-H8 → (S)-3-hydroxyoctanoyl-CoA | CCO-CYTOSOL | 5.1.2.3 | XC_2975 | -
OHBUTYRYL-COA-EPIM-RXN-CPD-12777//CPD0-2244.21. | (R)-3-hydroxydecanoyl-CoA → (S)-3-hydroxydecanoyl-CoA | CCO-CYTOSOL | 5.1.2.3 | XC_2975 | -
OHBUTYRYL-COA-EPIM-RXN-POLYMER-INST-D-3-HYDROXYACYL-COA-C8-H16//POLYMER-INST-L-3-HYDROXYACYL-COA-C8-H16.81. | POLYMER-INST-D-3-HYDROXYACYL-COA-C8-H16 → POLYMER-INST-L-3-HYDROXYACYL-COA-C8-H16 | CCO-CYTOSOL | 5.1.2.3 | XC_2975 | -
OHBUTYRYL-COA-EPIM-RXN-POLYMER-INST-D-3-HYDROXYACYL-COA-C10-H20//POLYMER-INST-L-3-HYDROXYACYL-COA-C10-H20.83. | POLYMER-INST-D-3-HYDROXYACYL-COA-C10-H20 → POLYMER-INST-L-3-HYDROXYACYL-COA-C10-H20 | CCO-CYTOSOL | 5.1.2.3 | XC_2975 | -
OHACYL-COA-DEHYDROG-RXN-POLYMER-INST-L-3-HYDROXYACYL-COA-C10-H20/NAD//CPD-10284/NADH/PROTON.68. | POLYMER-INST-L-3-HYDROXYACYL-COA-C10-H20 + NAD+ → 3-oxo-myristoyl-CoA + NADH + H+ | CCO-CYTOSOL | 1.1.1.35 | (XC_2205) or (XC_2358) or (XC_2975) | -
KETOACYLCOATHIOL-RXN-LAUROYLCOA-CPD/ACETYL-COA//CPD-10284/CO-A.42. | 3-oxo-myristoyl-CoA + CoA → lauroyl-CoA + acetyl-CoA | CCO-CYTOSOL | 2.3.1.16 | XC_0378 | -
OHBUTYRYL-COA-EPIM-RXN-POLYMER-INST-D-3-HYDROXYACYL-COA-C12-H24//CPD0-2232.52. | POLYMER-INST-D-3-HYDROXYACYL-COA-C12-H24 → (S)-3-hydroxyhexadecanoyl-CoA | CCO-CYTOSOL | 5.1.2.3 | XC_2975 | -
OHBUTYRYL-COA-EPIM-RXN-POLYMER-INST-D-3-HYDROXYACYL-COA-C14-H28//POLYMER-INST-L-3-HYDROXYACYL-COA-C14-H28.83. | POLYMER-INST-D-3-HYDROXYACYL-COA-C14-H28 → POLYMER-INST-L-3-HYDROXYACYL-COA-C14-H28 | CCO-CYTOSOL | 5.1.2.3 | XC_2975 | -
OHBUTYRYL-COA-EPIM-RXN-POLYMER-INST-D-3-HYDROXYACYL-COA-C16-H32//POLYMER-INST-L-3-HYDROXYACYL-COA-C16-H32.83. | POLYMER-INST-D-3-HYDROXYACYL-COA-C16-H32 → POLYMER-INST-L-3-HYDROXYACYL-COA-C16-H32 | CCO-CYTOSOL | 5.1.2.3 | XC_2975 | -
OHACYL-COA-DEHYDROG-RXN-POLYMER-INST-L-3-HYDROXYACYL-COA-C16-H32/NAD//POLYMER-INST-3-KETOACYL-COA-C16-H32/NADH/PROTON.94. | POLYMER-INST-L-3-HYDROXYACYL-COA-C16-H32 + NAD+ → POLYMER-INST-3-KETOACYL-COA-C16-H32 + NADH + H+ | CCO-CYTOSOL | 1.1.1.35 | (XC_2205) or (XC_2358) or (XC_2975) | -
KETOACYLCOATHIOL-RXN-STEAROYL-COA/ACETYL-COA//POLYMER-INST-3-KETOACYL-COA-C16-H32/CO-A.66. | POLYMER-INST-3-KETOACYL-COA-C16-H32 + CoA → stearoyl-CoA + acetyl-CoA | CCO-CYTOSOL | 2.3.1.16 | XC_0378 | -
ENOYL-COA-DELTA-ISOM-RXN-POLYMER-INST-CIS-DELTA3-ENOYL-COA-C0-H0//CROTONYL-COA.54. | POLYMER-INST-CIS-DELTA3-ENOYL-COA-C0-H0 → crotonyl-CoA | CCO-CYTOSOL | 5.3.3.8 | XC_2975 | -
ENOYL-COA-DELTA-ISOM-RXN-POLYMER-INST-CIS-DELTA3-ENOYL-COA-C2-H4//POLYMER-INST-TRANS-D2-ENOYL-COA-C2-H4.79. | POLYMER-INST-CIS-DELTA3-ENOYL-COA-C2-H4 → POLYMER-INST-TRANS-D2-ENOYL-COA-C2-H4 | CCO-CYTOSOL | 5.3.3.8 | XC_2975 | -
ENOYL-COA-HYDRAT-RXN-OH-HEXANOYL-COA//POLYMER-INST-TRANS-D2-ENOYL-COA-C2-H4/WATER.61. | POLYMER-INST-TRANS-D2-ENOYL-COA-C2-H4 + H2O → (S)-3-hydroxyhexanoyl-CoA | CCO-CYTOSOL | 4.2.1.17 | (XC_2356) or (XC_2978) or (XC_2332) or (XC_2979) or (XC_3420) | -
ENOYL-COA-DELTA-ISOM-RXN-POLYMER-INST-CIS-DELTA3-ENOYL-COA-C4-H8//CPD0-2108.51. | POLYMER-INST-CIS-DELTA3-ENOYL-COA-C4-H8 → trans-oct-2-enoyl-CoA | CCO-CYTOSOL | 5.3.3.8 | XC_2975 | -
ENOYL-COA-DELTA-ISOM-RXN-POLYMER-INST-CIS-DELTA3-ENOYL-COA-C6-H12//T2-DECENOYL-COA.58. | POLYMER-INST-CIS-DELTA3-ENOYL-COA-C6-H12 → trans-delta2-decenoyl-CoA | CCO-CYTOSOL | 5.3.3.8 | XC_2975 | -
ENOYL-COA-DELTA-ISOM-RXN-CPD-7221//POLYMER-INST-TRANS-D2-ENOYL-COA-C8-H16.49. | 3-cis-dodecenoyl-CoA → POLYMER-INST-TRANS-D2-ENOYL-COA-C8-H16 | CCO-CYTOSOL | 5.3.3.8 | XC_2975 | -
ENOYL-COA-DELTA-ISOM-RXN-POLYMER-INST-CIS-DELTA3-ENOYL-COA-C10-H20//POLYMER-INST-TRANS-D2-ENOYL-COA-C10-H20.83. | POLYMER-INST-CIS-DELTA3-ENOYL-COA-C10-H20 → POLYMER-INST-TRANS-D2-ENOYL-COA-C10-H20 | CCO-CYTOSOL | 5.3.3.8 | XC_2975 | -
ENOYL-COA-HYDRAT-RXN-POLYMER-INST-L-3-HYDROXYACYL-COA-C10-H20//POLYMER-INST-TRANS-D2-ENOYL-COA-C10-H20/WATER.88. | POLYMER-INST-TRANS-D2-ENOYL-COA-C10-H20 + H2O → POLYMER-INST-L-3-HYDROXYACYL-COA-C10-H20 | CCO-CYTOSOL | 4.2.1.17 | (XC_2356) or (XC_2978) or (XC_2332) or (XC_2979) or (XC_3420) | -
ENOYL-COA-DELTA-ISOM-RXN-POLYMER-INST-CIS-DELTA3-ENOYL-COA-C12-H24//POLYMER-INST-TRANS-D2-ENOYL-COA-C12-H24.83. | POLYMER-INST-CIS-DELTA3-ENOYL-COA-C12-H24 → POLYMER-INST-TRANS-D2-ENOYL-COA-C12-H24 | CCO-CYTOSOL | 5.3.3.8 | XC_2975 | -
ENOYL-COA-DELTA-ISOM-RXN-POLYMER-INST-CIS-DELTA3-ENOYL-COA-C14-H28//POLYMER-INST-TRANS-D2-ENOYL-COA-C14-H28.83. | POLYMER-INST-CIS-DELTA3-ENOYL-COA-C14-H28 → POLYMER-INST-TRANS-D2-ENOYL-COA-C14-H28 | CCO-CYTOSOL | 5.3.3.8 | XC_2975 | -
ENOYL-COA-DELTA-ISOM-RXN-POLYMER-INST-CIS-DELTA3-ENOYL-COA-C16-H32//POLYMER-INST-TRANS-D2-ENOYL-COA-C16-H32.83. | POLYMER-INST-CIS-DELTA3-ENOYL-COA-C16-H32 → POLYMER-INST-TRANS-D2-ENOYL-COA-C16-H32 | CCO-CYTOSOL | 5.3.3.8 | XC_2975 | -
ENOYL-COA-HYDRAT-RXN-POLYMER-INST-L-3-HYDROXYACYL-COA-C16-H32//POLYMER-INST-TRANS-D2-ENOYL-COA-C16-H32/WATER.88. | POLYMER-INST-TRANS-D2-ENOYL-COA-C16-H32 + H2O → POLYMER-INST-L-3-HYDROXYACYL-COA-C16-H32 | CCO-CYTOSOL | 4.2.1.17 | (XC_2356) or (XC_2978) or (XC_2332) or (XC_2979) or (XC_3420) | -
ACYLCOADEHYDROG-RXN-BUTYRYL-COA/ETF-Oxidized/PROTON//CROTONYL-COA/ETF-Reduced.58. | butanoyl-CoA + an oxidized electron-transfer flavoprotein + H+ → crotonyl-CoA + a reduced electron-transfer flavoprotein | CCO-CYTOSOL | 1.3.8.- | (XC_0256) or (XC_1238) or (XC_1680) or (XC_2722) or (XC_2980) | -
ACYLCOADEHYDROG-RXN-HEXANOYL-COA/ETF-Oxidized/PROTON//POLYMER-INST-TRANS-D2-ENOYL-COA-C2-H4/ETF-Reduced.84. | hexanoyl-CoA + an oxidized electron-transfer flavoprotein + H+ → POLYMER-INST-TRANS-D2-ENOYL-COA-C2-H4 + a reduced electron-transfer flavoprotein | CCO-CYTOSOL | 1.3.8.- | (XC_0256) or (XC_1238) or (XC_1680) or (XC_2722) or (XC_2980) | -
ACYLCOADEHYDROG-RXN-CPD-196/ETF-Oxidized/PROTON//CPD0-2108/ETF-Reduced.51. | octanoyl-CoA + an oxidized electron-transfer flavoprotein + H+ → trans-oct-2-enoyl-CoA + a reduced electron-transfer flavoprotein | CCO-CYTOSOL | 1.3.8.- | (XC_0256) or (XC_1238) or (XC_1680) or (XC_2722) or (XC_2980) | -
ACYLCOADEHYDROG-RXN-CPD-10267/ETF-Oxidized/PROTON//T2-DECENOYL-COA/ETF-Reduced.59. | decanoyl-CoA + an oxidized electron-transfer flavoprotein + H+ → trans-delta2-decenoyl-CoA + a reduced electron-transfer flavoprotein | CCO-CYTOSOL | 1.3.8.- | (XC_0256) or (XC_1238) or (XC_1680) or (XC_2722) or (XC_2980) | -
KETOACYLCOATHIOL-RXN-POLYMER-INST-Saturated-Fatty-Acyl-CoA-C10-H20/ACETYL-COA//3-OXOPALMITOYL-COA/CO-A.82. | 3-oxo-palmitoyl-CoA + CoA → POLYMER-INST-Saturated-Fatty-Acyl-CoA-C10-H20 + acetyl-CoA | CCO-CYTOSOL | 2.3.1.16 | XC_0378 | -
ACYLCOADEHYDROG-RXN-POLYMER-INST-Saturated-Fatty-Acyl-CoA-C10-H20/ETF-Oxidized/PROTON//POLYMER-INST-TRANS-D2-ENOYL-COA-C10-H20/ETF-Reduced.119. | POLYMER-INST-Saturated-Fatty-Acyl-CoA-C10-H20 + an oxidized electron-transfer flavoprotein + H+ → POLYMER-INST-TRANS-D2-ENOYL-COA-C10-H20 + a reduced electron-transfer flavoprotein | CCO-CYTOSOL | 1.3.8.- | (XC_0256) or (XC_1238) or (XC_1680) or (XC_2722) or (XC_2980) | -
KETOACYLCOATHIOL-RXN-CPD-9965/ACETYL-COA//POLYMER-INST-3-KETOACYL-COA-C18-H36/CO-A.62. | POLYMER-INST-3-KETOACYL-COA-C18-H36 + CoA → arachidoyl-CoA + acetyl-CoA | CCO-CYTOSOL | 2.3.1.16 | XC_0378 | -
ACYLCOADEHYDROG-RXN-CPD-9965/ETF-Oxidized/PROTON//POLYMER-INST-TRANS-D2-ENOYL-COA-C16-H32/ETF-Reduced.82. | arachidoyl-CoA + an oxidized electron-transfer flavoprotein + H+ → POLYMER-INST-TRANS-D2-ENOYL-COA-C16-H32 + a reduced electron-transfer flavoprotein | CCO-CYTOSOL | 1.3.8.- | (XC_0256) or (XC_1238) or (XC_1680) or (XC_2722) or (XC_2980) | -

Genes: XC_4096, XC_2975, XC_2205, XC_2358, XC_0256, XC_1238, XC_1680, XC_2722, XC_2980, XC_0378, XC_2356, XC_2978, XC_2332, XC_2979, XC_3420

Subsystem: fatty acid beta-oxidation I